KBase model GCF_000255135.1: Nicotinate and nicotinamide metabolism
Organism: Marinitoga piezophila KA3
14 reactions and 11 genes.
The model file names no subsystems; reactions are grouped by the subsystem or pathway that their identifiers have in BiGG, VMH, KEGG or MetaCyc, so a group may be only a fragment of its pathway.

1. Nicotinamide ribonucleotide phosphohydrolase, EC 3.1.3.5
   H2O + Nicotinamide ribonucleotide → Phosphate + N-Ribosylnicotinamide  (cytosol)
   Genes: MARPI_RS06415
   KEGG R02323

2. N-Ribosylnicotinamide:orthophosphate ribosyltransferase, EC 2.4.2.1
   Phosphate + N-Ribosylnicotinamide ⇌ H+ + Nicotinamide + Ribose 1-phosphate  (cytosol)
   Genes: MARPI_RS00875 and MARPI_RS05310
   KEGG R02294

3. Nicotinamide amidohydrolase, EC 3.5.1.19, 3.5.1.4
   H2O + Nicotinamide → NH3 + Niacin  (cytosol)
   Genes: MARPI_RS02690
   KEGG R01268

4. Nicotinate D-ribonucleoside:orthophosphate ribosyltransferase, EC 2.4.2.1
   Phosphate + Nicotinate D-ribonucleoside ⇌ H+ + Niacin + Ribose 1-phosphate  (cytosol)
   Genes: MARPI_RS00875 and MARPI_RS05310
   KEGG R02295

5. Nicotinate D-ribonucleotide:diphosphate phosphoribosyltransferase, EC 2.4.2.11
   PPi + Nicotinate ribonucleotide ⇌ PRPP + Niacin  (cytosol)
   Genes: MARPI_RS05420
   KEGG R01724

6. Nicotinate-nucleotide:pyrophosphate phosphoribosyltransferase (carboxylating), EC 2.4.2.19
   H+ + PRPP + Quinolinate → CO2 + PPi + Nicotinate ribonucleotide  (cytosol)
   Genes: MARPI_RS06375
   KEGG R03348

7. Nicotinate D-ribonucleotide phosphohydrolase, EC 3.1.3.5
   H2O + Nicotinate ribonucleotide → Phosphate + Nicotinate D-ribonucleoside  (cytosol)
   Genes: MARPI_RS06415
   KEGG R03346

8. ATP:nicotinamide-nucleotide adenylyltransferase, EC 2.7.7.1, 2.7.7.18
   ATP + Nicotinate ribonucleotide ⇌ PPi + Deamido-NAD  (cytosol)
   Genes: MARPI_RS01220
   KEGG R03005

9. Deamido-NAD+:L-glutamine amido-ligase (AMP-forming), EC 6.3.5.1
   H2O + ATP + L-Glutamine + Deamido-NAD → NAD + PPi + AMP + L-Glutamate + 2 H+  (cytosol)
   Genes: MARPI_RS06955
   KEGG R00257

10. deamido-NAD+:ammonia ligase (AMP-forming), EC 6.3.1.5, 6.3.5.1
   ATP + NH3 + Deamido-NAD → NAD + PPi + AMP + 2 H+  (cytosol)
   Genes: MARPI_RS06955
   KEGG R00189

11. L-aspartate:NAD+ oxidoreductase (deaminating), EC 1.4.1.21
   NAD + L-Aspartate → NADH + 2 H+ + Iminoaspartate  (cytosol)
   Genes: MARPI_RS06365
   KEGG R07410

12. glycerone phosphate:iminosuccinate alkyltransferase (cyclizing), EC 2.5.1.72
   Glycerone-phosphate + Iminoaspartate → 2 H2O + Phosphate + Quinolinate  (cytosol)
   Genes: MARPI_RS06370
   KEGG R04292

13. L-aspartate:NADP+ oxidoreductase (deaminating), EC 1.4.1.21
   NADP + L-Aspartate → NADPH + 2 H+ + Iminoaspartate  (cytosol)
   Genes: MARPI_RS06365
   KEGG R07407

14. ATP:NAD+ 2'-phosphotransferase, EC 2.7.1.23
   ATP + NAD ⇌ NADP + ADP + H+  (cytosol)
   Genes: MARPI_RS04645
   KEGG R00104

Genes: MARPI_RS06370, MARPI_RS06415, MARPI_RS06955, MARPI_RS06365, MARPI_RS06375, MARPI_RS02690, MARPI_RS01220, MARPI_RS00875, MARPI_RS05310, MARPI_RS05420, MARPI_RS04645